# Cardiolipin Biosynthesis CL(18:1(9Z)/16:0/14:0/22:5(7Z,10Z,13Z,16Z,19Z)) (SMP0214051)

Organism: Homo sapiens
Category: Metabolite Pathway / Metabolic

## Description
Cardiolipin (CL) is an important component of the inner mitochondrial membrane where it constitutes about 20% of the total lipid composition. It is essential for the optimal function of numerous enzymes that are involved in mitochondrial energy metabolism (Wikipedia). Cardiolipin biosynthesis occurs mainly in the mitochondria, but there also exists an alternative synthesis route for CDP-diacylglycerol that takes place in the endoplasmic reticulum. This second route may supplement this pathway. All membrane-localized enzymes are coloured dark green in the image. First, dihydroxyacetone phosphate (or glycerone phosphate) from glycolysis is used by the cytosolic enzyme glycerol-3-phosphate dehydrogenase [NAD(+)] to synthesize sn-glycerol 3-phosphate. Second, the mitochondrial outer membrane enzyme glycerol-3-phosphate acyltransferase esterifies an acyl-group to the sn-1 position of sn-glycerol 3-phosphate to form 1-acyl-sn-glycerol 3-phosphate (lysophosphatidic acid or LPA). Third, the enzyme 1-acyl-sn-glycerol-3-phosphate acyltransferase converts LPA into phosphatidic acid (PA or 1,2-diacyl-sn-glycerol 3-phosphate) by esterifying an acyl-group to the sn-2 position of the glycerol backbone. PA is then transferred to the inner mitochondrial membrane to continue cardiolipin synthesis. Fourth, magnesium-dependent phosphatidate cytidylyltransferase catalyzes the conversion of PA into CDP-diacylglycerol. Fifth, CDP-diacylglycerol--glycerol-3-phosphate 3-phosphatidyltransferase synthesizes phosphatidylglycerophosphate (PGP). Sixth, phosphatidylglycerophosphatase and protein-tyrosine phosphatase dephosphorylates PGP to form phosphatidylglycerol (PG). Last, cardiolipin synthase catalyzes the synthesis of cardiolipin by transferring a phosphatidyl group from a second CDP-diacylglycerol to PG. It requires a divalent metal cation cofactor.

## Proteins
Glycerol-3-phosphate dehydrogenase [NAD(+)], cytoplasmic (GPD1, P21695); 1-Acyl-sn-glycerol-3-phosphate acyltransferase epsilon (AGPAT5, Q9NUQ2); Phosphatidate cytidylyltransferase 2 (CDS2, O95674); CDP-diacylglycerol--glycerol-3-phosphate 3-phosphatidyltransferase, mitochondrial (PGS1, Q32NB8); Phosphatidylglycerophosphatase and protein-tyrosine phosphatase 1 (PTPMT1, Q8WUK0); Cardiolipin synthase (CRLS1, Q9UJA2); Glycerol-3-phosphate acyltransferase

## Genes in the diagram
GPAM

## Metabolites
CDP-DG(18:1(9Z)/16:0); Coenzyme A; Cytidine monophosphate; Cytidine triphosphate; Dihydroxyacetone phosphate; Glycerol 3-phosphate; Hydrogen Ion; LysoPA(18:1(9Z)/0:0); NAD; NADH; Oleoyl-CoA; PA(18:1(9Z)/16:0); PG(16:0/16:0); PGP(18:1(9Z)/16:0); Phosphate; Pyrophosphate; Water

## Reactions among these elements
1. Cytidine triphosphate + PA(18:1(9Z)/16:0) => Pyrophosphate + CDP-DG(18:1(9Z)/16:0); enzyme: Phosphatidate cytidylyltransferase 2 (CDS2)
2. Dihydroxyacetone phosphate + NADH => Glycerol 3-phosphate + NAD; enzyme: Glycerol-3-phosphate dehydrogenase [NAD(+)], cytoplasmic (GPD1)
3. CDP-DG(18:1(9Z)/16:0) + Glycerol 3-phosphate => PGP(18:1(9Z)/16:0) + Cytidine monophosphate; enzyme: CDP-diacylglycerol--glycerol-3-phosphate 3-phosphatidyltransferase, mitochondrial (PGS1)
4. Oleoyl-CoA + Glycerol 3-phosphate => Coenzyme A + LysoPA(18:1(9Z)/0:0); enzyme: Glycerol-3-phosphate acyltransferase (GPAM), glycerol-3-phosphate acyltransferase

## References
PMID 16678169, PMID 21173190, PMID 22409430, PMID 18238778, PMID 16460752, PMID 24549054, PMID 7772607, PMID 14702039, PMID 17974005